Pathway: Biosynthesis of various siderophores - Klebsiella pneumoniae subsp. pneumoniae ATCC 43816 KPPR1
KEGG pathway kpt00975
Organism: Klebsiella pneumoniae subsp. pneumoniae ATCC 43816 KPPR1 (Prokaryotes > Bacteria > Enterobacteria > Klebsiella)
Projected from a reference pathway through KEGG orthologs, so not all of it need apply to this organism.
Class: Metabolism > Biosynthesis of other secondary metabolites

Reactions
* Links L-Aspartate 4-semialdehyde and L-2,4-Diaminobutanoate. L-Glutamate + L-Aspartate 4-semialdehyde <=> 2-Oxoglutarate + L-2,4-Diaminobutanoate (R06977, EC 2.6.1.76). Catalysed by diaminobutyrate-2-oxoglutarate transaminase: dat (VK055_0687).
* Links L-2,4-Diaminobutanoate and 1,3-Diaminopropane. L-2,4-Diaminobutanoate <=> 1,3-Diaminopropane + CO2 (R07650, EC 4.1.1.86). Catalysed by L-2,4-diaminobutyrate decarboxylase: ddc (VK055_0686).
